# Metabolic pathways - Veillonella parvula (part 5 of 5)
KEGG pathway vpr01100
Organism: Veillonella parvula (Prokaryotes > Bacteria > other Bacillota > Veillonella)
Projected from a reference pathway through KEGG orthologs, so not all of it need apply to this organism.

Further reactions
* Thiamin diphosphate <=> Thiamin triphosphate. Thiamin diphosphate + ADP <=> Thiamin triphosphate + AMP (R11319, EC 2.7.4.3). Catalysed by adenylate kinase: Vpar_1473.
* Menaquinone <=> Menaquinol. Menaquinone + H+ + NADH <=> Menaquinol + NAD+ (R02964, EC 1.6.5.2). Catalysed by NAD(P)H dehydrogenase (quinone): Vpar_1733.
* 2-Polyprenyl-6-methoxy-1,4-benzoquinone <=> 2-Polyprenyl-3-methyl-6-methoxy-1,4-benzoquinone. 2-Polyprenyl-6-methoxy-1,4-benzoquinone + S-Adenosyl-L-methionine <=> 2-Polyprenyl-3-methyl-6-methoxy-1,4-benzoquinone + S-Adenosyl-L-homocysteine (R08774). Catalysed by demethylmenaquinone methyltransferase / 2-methoxy-6-polyprenyl-1,4-benzoquinol methylase: Vpar_0472.
* Links Ubiquinol and Ubiquinone. 2 Ubiquinol + Oxygen + 4 H+ <=> 2 Ubiquinone + 2 H2O + 4 H+ (R11325, EC 7.1.1.7). Catalysed by cytochrome bd ubiquinol oxidase subunit I: Vpar_0477; cytochrome bd ubiquinol oxidase subunit II: Vpar_0478.
* L-Homocysteine <=> L-Methionine. S-Methyl-L-methionine + L-Homocysteine <=> 2 L-Methionine (R11063, EC 2.1.1.10). Catalysed by homocysteine S-methyltransferase: Vpar_0359.
* meso-2,6-Diaminoheptanedioate <=> UDP-N-acetylmuramoyl-L-alanyl-gamma-D-glutamyl-meso-2,6-diaminopimelate. ATP + UDP-N-acetylmuramoyl-L-alanyl-D-glutamate + meso-2,6-Diaminoheptanedioate <=> ADP + Orthophosphate + UDP-N-acetylmuramoyl-L-alanyl-gamma-D-glutamyl-meso-2,6-diaminopimelate (R02788, EC 6.3.2.13). Catalysed by UDP-N-acetylmuramoyl-L-alanyl-D-glutamate--2,6-diaminopimelate ligase: Vpar_1117.
* UDP-N-acetylmuramoyl-L-alanyl-gamma-D-glutamyl-meso-2,6-diaminopimelate <=> UDP-N-acetylmuramoyl-L-alanyl-D-glutamyl-6-carboxy-L-lysyl-D-alanyl-D-alanine. ATP + UDP-N-acetylmuramoyl-L-alanyl-gamma-D-glutamyl-meso-2,6-diaminopimelate + D-Alanyl-D-alanine <=> ADP + Orthophosphate + UDP-N-acetylmuramoyl-L-alanyl-D-glutamyl-6-carboxy-L-lysyl-D-alanyl-D-alanine (R04617, EC 6.3.2.10). Catalysed by UDP-N-acetylmuramoyl-tripeptide--D-alanyl-D-alanine ligase: Vpar_1116.
* UDP-N-acetylmuramoyl-L-alanyl-D-glutamyl-6-carboxy-L-lysyl-D-alanyl-D-alanine <=> Undecaprenyl-diphospho-N-acetylmuramoyl-L-alanyl-D-glutamyl-meso-2,6-diaminopimeloyl-D-alanyl-D-alanine. UDP-N-acetylmuramoyl-L-alanyl-D-glutamyl-6-carboxy-L-lysyl-D-alanyl-D-alanine + di-trans,poly-cis-Undecaprenyl phosphate <=> UMP + Undecaprenyl-diphospho-N-acetylmuramoyl-L-alanyl-D-glutamyl-meso-2,6-diaminopimeloyl-D-alanyl-D-alanine (R05630, EC 2.7.8.13). Catalysed by phospho-N-acetylmuramoyl-pentapeptide-transferase: Vpar_1115.
* Undecaprenyl-diphospho-N-acetylmuramoyl-L-alanyl-D-glutamyl-meso-2,6-diaminopimeloyl-D-alanyl-D-alanine <=> Undecaprenyl-diphospho-N-acetylmuramoyl-(N-acetylglucosamine)-L-alanyl-D-glutamyl-meso-2,6-diaminopimeloyl-D-alanyl-D-alanine. Undecaprenyl-diphospho-N-acetylmuramoyl-L-alanyl-D-glutamyl-meso-2,6-diaminopimeloyl-D-alanyl-D-alanine + UDP-N-acetyl-alpha-D-glucosamine <=> Undecaprenyl-diphospho-N-acetylmuramoyl-(N-acetylglucosamine)-L-alanyl-D-glutamyl-meso-2,6-diaminopimeloyl-D-alanyl-D-alanine + UDP (R05032, EC 2.4.1.227). Catalysed by UDP-N-acetylglucosamine--N-acetylmuramyl-(pentapeptide) pyrophosphoryl-undecaprenol N-acetylglucosamine transferase: Vpar_1113.
* UDP-glucose <=> D-Glucose 1-phosphate. UDP-glucose + H2O <=> UMP + D-Glucose 1-phosphate (R00287, EC 3.6.1.9). Catalysed by nucleoside triphosphate diphosphatase: Vpar_1360.
* D-Glucuronolactone <=> D-Glucarate. D-Glucuronolactone + NAD+ + 2 H2O <=> D-Glucarate + NADH + H+ (R02957, EC 1.2.1.3). Catalysed by aldehyde dehydrogenase (NAD+): Vpar_1382.
* O-Succinyl-L-homoserine <=> 2-Oxobutanoate. O-Succinyl-L-homoserine + H2O <=> 2-Oxobutanoate + Succinate + Ammonia (R00999, EC 2.5.1.48). Catalysed by cystathionine gamma-synthase: Vpar_0266.
* O-Succinyl-L-homoserine <=> L-Homocysteine. O-Succinyl-L-homoserine + Hydrogen sulfide <=> L-Homocysteine + Succinate (R01288, EC 2.5.1.48). Catalysed by cystathionine gamma-synthase: Vpar_0266.
* Indole-3-acetaldehyde <=> Indole-3-acetate. Indole-3-acetaldehyde + NAD+ + H2O <=> Indole-3-acetate + NADH + H+ (R02678, EC 1.2.1.3). Catalysed by aldehyde dehydrogenase (NAD+): Vpar_1382.
* 3-Hydroxyanthranilate <=> Cinnavalininate. 2 3-Hydroxyanthranilate + 4 Oxygen <=> Cinnavalininate + 2 Superoxide + 2 Hydrogen peroxide + 2 H+ (R02670, EC 1.11.1.6). Catalysed by catalase: Vpar_1745.
* Nicotinate D-ribonucleotide <=> Nicotinate. Nicotinate D-ribonucleotide + Diphosphate + ADP + Orthophosphate <=> Nicotinate + 5-Phospho-alpha-D-ribose 1-diphosphate + ATP + H2O + H+ (R01724, EC 6.3.4.21). Catalysed by nicotinate phosphoribosyltransferase: Vpar_0276.
* Nicotinate <=> Nicotinamide. Nicotinamide + H2O <=> Nicotinate + Ammonia (R01268, EC 3.5.1.19). Catalysed by nicotinamidase/pyrazinamidase: Vpar_1723.
* Nicotinate D-ribonucleotide <=> Deamino-NAD+. Deamino-NAD+ + H2O <=> AMP + Nicotinate D-ribonucleotide (R03004, EC 3.6.1.9). Catalysed by nucleoside triphosphate diphosphatase: Vpar_1360.
* Nicotinate D-ribonucleotide <=> Nicotinate D-ribonucleoside. Nicotinate D-ribonucleotide + H2O <=> Nicotinate D-ribonucleoside + Orthophosphate (R03346, EC 3.1.3.5). Catalysed by 5'/3'-nucleotidase: Vpar_1049.
* NAD+ <=> NADP+. ATP + NAD+ <=> ADP + NADP+ (R00104, EC 2.7.1.23). Catalysed by NAD+ kinase: Vpar_0924.
* dGDP <=> dGTP. dGTP + Pyruvate <=> dGDP + Phosphoenolpyruvate (R01858, EC 2.7.1.40). Catalysed by pyruvate kinase: Vpar_1405.
* dGDP <=> dGMP. ATP + dGMP <=> ADP + dGDP (R02090, EC 2.7.4.8). Catalysed by guanylate kinase: Vpar_0841.
* dCDP <=> dCMP. ATP + dCMP <=> ADP + dCDP (R01665, EC 2.7.4.25). Catalysed by CMP/dCMP kinase: Vpar_0829.
* L-Alanine <=> D-Alanine (R00401, EC 5.1.1.1). Catalysed by alanine racemase: Vpar_0249.
* L-Arginine <=> D-Arginine (R00567, EC 5.1.1.10). Catalysed by amino-acid racemase: Vpar_0296.
* D-Arginine <=> 5-Guanidino-2-oxopentanoate. D-Arginine + 2-Oxo acid <=> 5-Guanidino-2-oxopentanoate + D-Amino acid (R02924, EC 2.6.1.21). Catalysed by D-alanine transaminase: Vpar_0421.
* Indole <=> L-Tryptophan. L-Serine + Indole <=> L-Tryptophan + H2O (R00674, EC 4.2.1.20). Catalysed by tryptophan synthase alpha chain: Vpar_0163; tryptophan synthase beta chain: Vpar_0162.
* Pyridoxamine phosphate <=> Pyridoxamine. ATP + Pyridoxamine <=> ADP + Pyridoxamine phosphate (R02493, EC 2.7.1.35). Catalysed by pyridoxine kinase: Vpar_0483.
* O-Phospho-L-serine <=> L-Cysteine. O-Phospho-L-serine + Hydrogen sulfide <=> L-Cysteine + Orthophosphate (R07274, EC 2.5.1.47). Catalysed by cysteine synthase: Vpar_0141, Vpar_1580.
* Thymine <=> Thymidine. Thymidine + Orthophosphate <=> Thymine + 2-Deoxy-D-ribose 1-phosphate (R01570, EC 2.4.2.2). Catalysed by pyrimidine-nucleoside phosphorylase: Vpar_0408.
* dTTP <=> dTMP. dTTP + H2O <=> dTMP + Diphosphate (R11323, EC 3.6.1.9, 3.6.1.-). Catalysed by nucleoside triphosphate diphosphatase: Vpar_1360; nucleoside triphosphate pyrophosphatase: Vpar_1229.
* Thymidine <=> dTMP. dTMP + H2O <=> Thymidine + Orthophosphate (R01569, EC 3.1.3.5, 3.1.3.89). Catalysed by 5'/3'-nucleotidase: Vpar_1049; 5'-deoxynucleotidase: Vpar_0282.
* 7,8-Diaminononanoate <=> 8-Amino-7-(carboxyamino)nonanoate. 7,8-Diaminononanoate + CO2 <=> 8-Amino-7-(carboxyamino)nonanoate (R12933, EC 6.3.3.3). Catalysed by dethiobiotin synthetase: Vpar_0234.
* Biotin <=> Biotinyl-5'-AMP. ATP + Biotin <=> Diphosphate + Biotinyl-5'-AMP (R01074, EC 6.3.4.15). Catalysed by BirA family transcriptional regulator, biotin operon repressor / biotin---[acetyl-CoA-carboxylase] ligase: Vpar_0506.
* Biotinyl-5'-AMP <=> Holo-[carboxylase]. Biotinyl-5'-AMP + Apo-[carboxylase] <=> AMP + Holo-[carboxylase] (R05145, EC 6.3.4.15). Catalysed by BirA family transcriptional regulator, biotin operon repressor / biotin---[acetyl-CoA-carboxylase] ligase: Vpar_0506.
* HCO3- <=> CO2. HCO3- + H+ <=> CO2 + H2O (R10092, EC 4.2.1.1). Catalysed by carbonic anhydrase: Vpar_0233, Vpar_1311.
* S-Adenosyl-L-homocysteine <=> S-Inosyl-L-homocysteine. S-Adenosyl-L-homocysteine + H2O <=> S-Inosyl-L-homocysteine + Ammonia (R00193, EC 3.5.4.28). Catalysed by 5-methylthioadenosine/S-adenosylhomocysteine deaminase: Vpar_0946.
* Tetrahydrobiopterin <=> 7,8-Dihydrobiopterin. Tetrahydrobiopterin + NADP+ <=> 7,8-Dihydrobiopterin + NADPH + H+ (R11765, EC 1.5.1.3). Catalysed by dihydrofolate reductase: Vpar_1384.
* Molybdoenzyme molybdenum cofactor <=> Guanylyl molybdenum cofactor. Molybdoenzyme molybdenum cofactor + GTP <=> Guanylyl molybdenum cofactor + Diphosphate (R11581, EC 2.7.7.77). Catalysed by molybdopterin-guanine dinucleotide biosynthesis protein: Vpar_1299.
* Molybdoenzyme molybdenum cofactor <=> Cytidylyl molybdenum cofactor. Molybdoenzyme molybdenum cofactor + CTP <=> Cytidylyl molybdenum cofactor + Diphosphate (R11582, EC 2.7.7.76). Catalysed by molybdenum cofactor cytidylyltransferase: Vpar_0288.
* 5-Oxoproline <=> L-Glutamate. ATP + 5-Oxoproline + 2 H2O <=> ADP + Orthophosphate + L-Glutamate (R00251, EC 3.5.2.9). Catalysed by 5-oxoprolinase (ATP-hydrolysing) subunit A: Vpar_0460.
* Propanoate <=> Propanoyl phosphate. ATP + Propanoate <=> ADP + Propanoyl phosphate (R01353, EC 2.7.2.1). Catalysed by acetate kinase: Vpar_1231.
* D-Tagatose 6-phosphate <=> D-Tagatose 1,6-bisphosphate. D-Tagatose 6-phosphate + ATP <=> D-Tagatose 1,6-bisphosphate + ADP (R03236, EC 2.7.1.11). Catalysed by 6-phosphofructokinase 1: Vpar_1073.
* D-Tagatose 6-phosphate <=> D-Tagatose 1,6-bisphosphate. CTP + D-Tagatose 6-phosphate <=> CDP + D-Tagatose 1,6-bisphosphate (R03237, EC 2.7.1.11). Catalysed by 6-phosphofructokinase 1: Vpar_1073.
* D-Tagatose 6-phosphate <=> D-Tagatose 1,6-bisphosphate. UTP + D-Tagatose 6-phosphate <=> UDP + D-Tagatose 1,6-bisphosphate (R03238, EC 2.7.1.11). Catalysed by 6-phosphofructokinase 1: Vpar_1073.
* D-Tagatose 6-phosphate <=> D-Tagatose 1,6-bisphosphate. ITP + D-Tagatose 6-phosphate <=> IDP + D-Tagatose 1,6-bisphosphate (R03239, EC 2.7.1.11). Catalysed by 6-phosphofructokinase 1: Vpar_1073.
* 4-Aminobutyraldehyde <=> 4-Aminobutanoate. 4-Aminobutyraldehyde + NADP+ + H2O <=> 4-Aminobutanoate + NADPH + H+ (R01986, EC 1.2.1.3). Catalysed by aldehyde dehydrogenase (NAD+): Vpar_1382.
* 4-Aminobutyraldehyde <=> 4-Aminobutanoate. 4-Aminobutyraldehyde + NAD+ + H2O <=> 4-Aminobutanoate + NADH + H+ (R02549, EC 1.2.1.3). Catalysed by aldehyde dehydrogenase (NAD+): Vpar_1382.
* 3'-Phosphoadenylyl sulfate <=> Adenylyl sulfate. 3'-Phosphoadenylyl sulfate + H2O <=> Adenylyl sulfate + Orthophosphate (R00508, EC 3.1.3.7). Catalysed by bifunctional oligoribonuclease and PAP phosphatase NrnA: Vpar_0788.
* UDP-L-arabinose <=> UDP-L-arabinofuranose (R09009, EC 5.4.99.9). Catalysed by UDP-galactopyranose mutase: Vpar_0023.
* sn-Glycerol 3-phosphate <=> Glycerone phosphate. sn-Glycerol 3-phosphate + NAD+ <=> Glycerone phosphate + NADH + H+ (R00842, EC 1.1.1.94). Catalysed by glycerol-3-phosphate dehydrogenase (NAD(P)+): Vpar_0834.
* sn-Glycerol 3-phosphate <=> Glycerone phosphate. sn-Glycerol 3-phosphate + NADP+ <=> Glycerone phosphate + NADPH + H+ (R00844, EC 1.1.1.94). Catalysed by glycerol-3-phosphate dehydrogenase (NAD(P)+): Vpar_0834.
* sn-Glycerol 3-phosphate <=> 1-Acyl-sn-glycerol 3-phosphate. Acyl phosphate + sn-Glycerol 3-phosphate <=> 1-Acyl-sn-glycerol 3-phosphate + Orthophosphate (R12241, EC 2.3.1.275). Catalysed by acyl phosphate:glycerol-3-phosphate acyltransferase: Vpar_0833.
* 1,2-Diacyl-sn-glycerol <=> 3-D-Glucosyl-1,2-diacylglycerol. UDP-glucose + 1,2-Diacyl-sn-glycerol <=> UDP + 3-D-Glucosyl-1,2-diacylglycerol (R02689, EC 2.4.1.315). Catalysed by processive 1,2-diacylglycerol beta-glucosyltransferase: Vpar_1358.
* 3-D-Glucosyl-1,2-diacylglycerol <=> Diglucosyldiacylglycerol. 3-D-Glucosyl-1,2-diacylglycerol + UDP-glucose <=> Diglucosyldiacylglycerol + UDP (R04377, EC 2.4.1.315). Catalysed by processive 1,2-diacylglycerol beta-glucosyltransferase: Vpar_1358.
* Ethylene glycol <=> Glycolaldehyde. Ethylene glycol + NAD+ <=> Glycolaldehyde + NADH + H+ (R01781, EC 1.1.1.77). Catalysed by lactaldehyde reductase: Vpar_1772.
* D-Glucose 6-phosphate <=> D-Fructose 6-phosphate (R00771, EC 5.3.1.9). Catalysed by glucose-6-phosphate isomerase: Vpar_0658.
* D-Ornithine <=> 5-Amino-2-oxopentanoic acid. D-Ornithine + 2-Oxo acid <=> 5-Amino-2-oxopentanoic acid + D-Amino acid (R02459, EC 2.6.1.21). Catalysed by D-alanine transaminase: Vpar_0421.
* Cys-Gly <=> Glycine + L-Cysteine. Cys-Gly + H2O <=> L-Cysteine + Glycine (R00899, EC 3.4.13.-). Catalysed by dipeptidase D: Vpar_0275.
* R-S-Cysteinylglycine <=> S-Substituted L-cysteine. R-S-Cysteinylglycine + H2O <=> S-Substituted L-cysteine + Glycine (R04951, EC 3.4.13.-). Catalysed by dipeptidase D: Vpar_0275.
* Glutathione disulfide <=> Glutathione. Hydrogen peroxide + 2 Glutathione <=> Glutathione disulfide + 2 H2O (R00274, EC 1.11.1.9). Catalysed by glutathione peroxidase: Vpar_1713.
* Nitroalkane <=> Nitrite. Ethylnitronate + Oxygen + Reduced FMN <=> Acetaldehyde + Nitrite + FMN + H2O (R00025, EC 1.13.12.16). Catalysed by nitronate monooxygenase: Vpar_0701.
* (R,R)-Tartaric acid <=> Oxaloacetate. (R,R)-Tartaric acid <=> Oxaloacetate + H2O (R00339, EC 4.2.1.32). Catalysed by L(+)-tartrate dehydratase alpha subunit: Vpar_1292; L(+)-tartrate dehydratase beta subunit: Vpar_1291.
* L-Asparagine <=> L-Aspartate. L-Asparagine + H2O <=> L-Aspartate + Ammonia (R00485, EC 3.5.1.1). Catalysed by L-asparaginase: Vpar_0278.
* ITP <=> IMP. ITP + H2O <=> IMP + Diphosphate (R00720, EC 3.6.1.66). Catalysed by XTP/dITP diphosphohydrolase: Vpar_0436; nucleoside triphosphate diphosphatase: Vpar_1360.
* ITP <=> IDP. ATP + IDP <=> ADP + ITP (R00722, EC 2.7.4.6). Catalysed by nucleoside-diphosphate kinase: Vpar_0902.
* D-Ribose <=> D-Ribose 5-phosphate. ATP + D-Ribose <=> ADP + D-Ribose 5-phosphate (R01051, EC 2.7.1.15). Catalysed by ribokinase: Vpar_0109.
* ADP-ribose <=> D-Ribose 5-phosphate. ADP-ribose + H2O <=> AMP + D-Ribose 5-phosphate (R01054, EC 3.6.1.13, 3.6.1.-). Catalysed by ADP-ribose diphosphatase: Vpar_0772.
* O-Acetyl-L-homoserine <=> L-Homocysteine. O-Acetyl-L-homoserine + Hydrogen sulfide <=> L-Homocysteine + Acetate (R01287, EC 2.5.1.49). Catalysed by O-acetylhomoserine (thiol)-lyase: Vpar_0269.
* Cob(I)alamin <=> Cobamide coenzyme. ATP + Cob(I)alamin <=> Triphosphate + Cobamide coenzyme (R01492, EC 2.5.1.17). Catalysed by cob(I)alamin adenosyltransferase: Vpar_0903; cob(I)alamin adenosyltransferase: Vpar_1128, Vpar_1843.
* Deoxycytidine <=> dCMP. dCMP + H2O <=> Deoxycytidine + Orthophosphate (R01664, EC 3.1.3.5, 3.1.3.89). Catalysed by 5'/3'-nucleotidase: Vpar_1049; 5'-deoxynucleotidase: Vpar_0282.
* (R)-S-Lactoylglutathione <=> (R)-Lactate. (R)-S-Lactoylglutathione + H2O <=> Glutathione + (R)-Lactate (R01736, EC 3.1.2.6). Catalysed by hydroxyacylglutathione hydrolase: Vpar_0822, Vpar_1211.
* O-Acetyl-L-homoserine <=> L-Homoserine. Acetyl-CoA + L-Homoserine <=> CoA + O-Acetyl-L-homoserine (R01776, EC 2.3.1.31). Catalysed by homoserine O-succinyltransferase/O-acetyltransferase: Vpar_0268.
* O-Acetyl-L-homoserine <=> L-Homocysteine. O-Acetyl-L-homoserine + Thiosulfate + Thioredoxin + H+ <=> L-Homocysteine + Sulfite + Thioredoxin disulfide + Acetate (R02026). Catalysed by cystathionine gamma-synthase: Vpar_0266; O-acetylhomoserine (thiol)-lyase: Vpar_0269.
* Imidazole-4-acetaldehyde <=> Imidazole-4-acetate. Imidazole-4-acetaldehyde + NAD+ + H2O <=> Imidazole-4-acetate + NADH + H+ (R04065, EC 1.2.1.3). Catalysed by aldehyde dehydrogenase (NAD+): Vpar_1382.
* Propane-1,2-diol <=> (S)-Lactaldehyde. Propane-1,2-diol + NAD+ <=> (S)-Lactaldehyde + NADH + H+ (R02257, EC 1.1.1.77). Catalysed by lactaldehyde reductase: Vpar_1772.
* Nicotinamide-beta-riboside <=> Nicotinamide D-ribonucleotide. Nicotinamide D-ribonucleotide + H2O <=> Nicotinamide-beta-riboside + Orthophosphate (R02323, EC 3.1.3.5). Catalysed by 5'/3'-nucleotidase: Vpar_1049.
* Nicotinamide D-ribonucleotide <=> NAD+. NAD+ + H2O <=> AMP + Nicotinamide D-ribonucleotide (R00103, EC 3.6.1.9). Catalysed by nucleoside triphosphate diphosphatase: Vpar_1360.
* Nicotinamide D-ribonucleotide <=> NAD+. ATP + Nicotinamide D-ribonucleotide <=> Diphosphate + NAD+ (R00137, EC 2.7.7.18). Catalysed by nicotinate-nucleotide adenylyltransferase: Vpar_0815.
* Deoxycytidine <=> Deoxyuridine. Deoxycytidine + H2O <=> Deoxyuridine + Ammonia (R02485, EC 3.5.4.5). Catalysed by cytidine deaminase: Vpar_0409.
* Deoxyuridine <=> dUMP. dUMP + H2O <=> Deoxyuridine + Orthophosphate (R02102, EC 3.1.3.5, 3.1.3.89). Catalysed by 5'/3'-nucleotidase: Vpar_1049; 5'-deoxynucleotidase: Vpar_0282.
* Deoxyuridine <=> Uracil. Deoxyuridine + Orthophosphate <=> Uracil + 2-Deoxy-D-ribose 1-phosphate (R02484, EC 2.4.2.2). Catalysed by pyrimidine-nucleoside phosphorylase: Vpar_0408.
* (R)-S-Lactoylglutathione <=> Methylglyoxal. (R)-S-Lactoylglutathione <=> Glutathione + Methylglyoxal (R02530, EC 4.4.1.5). Catalysed by lactoylglutathione lyase: Vpar_1373.
* beta-D-Fructose 6-phosphate <=> alpha-D-Glucose 6-phosphate. alpha-D-Glucose 6-phosphate <=> beta-D-Fructose 6-phosphate (R02740, EC 5.3.1.9). Catalysed by glucose-6-phosphate isomerase: Vpar_0658.
* 2-Deoxy-D-ribose 1-phosphate <=> 2-Deoxy-D-ribose 5-phosphate (R02749, EC 5.4.2.7). Catalysed by phosphopentomutase: Vpar_0773.
* 2-Deoxy-D-ribose 5-phosphate <=> D-Glyceraldehyde 3-phosphate. 2-Deoxy-D-ribose 5-phosphate <=> D-Glyceraldehyde 3-phosphate + Acetaldehyde (R01066, EC 4.1.2.4). Catalysed by deoxyribose-phosphate aldolase: Vpar_0407.
* 2-Deoxy-D-ribose 5-phosphate <=> Deoxyribose. 2-Deoxy-D-ribose 5-phosphate + ADP <=> Deoxyribose + ATP (R02750, EC 2.7.1.15). Catalysed by ribokinase: Vpar_0109.
* 3-Oxoacyl-[acyl-carrier protein] <=> (3R)-3-Hydroxyacyl-[acyl-carrier protein]. (3R)-3-Hydroxyacyl-[acyl-carrier protein] + NADP+ <=> 3-Oxoacyl-[acyl-carrier protein] + NADPH + H+ (R02767, EC 1.1.1.100). Catalysed by 3-oxoacyl-[acyl-carrier protein] reductase: Vpar_0699.
* (3R)-3-Hydroxyacyl-[acyl-carrier protein] <=> trans-2,3-Dehydroacyl-[acyl-carrier protein]. (3R)-3-Hydroxyacyl-[acyl-carrier protein] <=> trans-2,3-Dehydroacyl-[acyl-carrier protein] + H2O (R10208, EC 4.2.1.59). Catalysed by 3-hydroxyacyl-[acyl-carrier-protein] dehydratase: Vpar_0534.
* UDP-N-acetylmuramoyl-L-alanine <=> UDP-N-acetylmuramoyl-L-alanyl-D-glutamate. ATP + UDP-N-acetylmuramoyl-L-alanine + D-Glutamate <=> ADP + Orthophosphate + UDP-N-acetylmuramoyl-L-alanyl-D-glutamate (R02783, EC 6.3.2.9). Catalysed by UDP-N-acetylmuramoylalanine--D-glutamate ligase: Vpar_1114.
* UDP-N-acetylmuramoyl-L-alanyl-gamma-D-glutamyl-L-lysine <=> UDPMurNAc(oyl-L-Ala-D-gamma-Glu-L-Lys-D-Ala-D-Ala). ATP + UDP-N-acetylmuramoyl-L-alanyl-gamma-D-glutamyl-L-lysine + D-Alanyl-D-alanine <=> ADP + Orthophosphate + UDPMurNAc(oyl-L-Ala-D-gamma-Glu-L-Lys-D-Ala-D-Ala) (R04573, EC 6.3.2.10). Catalysed by UDP-N-acetylmuramoyl-tripeptide--D-alanyl-D-alanine ligase: Vpar_1116.
* UDPMurNAc(oyl-L-Ala-D-gamma-Glu-L-Lys-D-Ala-D-Ala) <=> MurAc(oyl-L-Ala-D-gamma-Glu-L-Lys-D-Ala-D-Ala)-diphospho-undecaprenol. UDPMurNAc(oyl-L-Ala-D-gamma-Glu-L-Lys-D-Ala-D-Ala) + di-trans,poly-cis-Undecaprenyl phosphate <=> UMP + MurAc(oyl-L-Ala-D-gamma-Glu-L-Lys-D-Ala-D-Ala)-diphospho-undecaprenol (R05629, EC 2.7.8.13). Catalysed by phospho-N-acetylmuramoyl-pentapeptide-transferase: Vpar_1115.
* MurAc(oyl-L-Ala-D-gamma-Glu-L-Lys-D-Ala-D-Ala)-diphospho-undecaprenol <=> Undecaprenyl-diphospho-N-acetylmuramoyl-(N-acetylglucosamine)-L-alanyl-gamma-D-glutamyl-L-lysyl-D-alanyl-D-alanine. MurAc(oyl-L-Ala-D-gamma-Glu-L-Lys-D-Ala-D-Ala)-diphospho-undecaprenol + UDP-N-acetyl-alpha-D-glucosamine <=> Undecaprenyl-diphospho-N-acetylmuramoyl-(N-acetylglucosamine)-L-alanyl-gamma-D-glutamyl-L-lysyl-D-alanyl-D-alanine + UDP (R05662, EC 2.4.1.227). Catalysed by UDP-N-acetylglucosamine--N-acetylmuramyl-(pentapeptide) pyrophosphoryl-undecaprenol N-acetylglucosamine transferase: Vpar_1113.
* XTP <=> Xanthosine 5'-phosphate. XTP + H2O <=> Xanthosine 5'-phosphate + Diphosphate (R02720, EC 3.6.1.66). Catalysed by XTP/dITP diphosphohydrolase: Vpar_0436.
* Pantetheine <=> Pantetheine 4'-phosphate. ATP + Pantetheine <=> ADP + Pantetheine 4'-phosphate (R02971, EC 2.7.1.33). Catalysed by type III pantothenate kinase: Vpar_0507.
* 3-Mercaptolactate <=> Mercaptopyruvate. 3-Mercaptolactate + NAD+ <=> Mercaptopyruvate + NADH + H+ (R03104, EC 1.1.1.27). Catalysed by L-lactate dehydrogenase: Vpar_0498.
* UDP-N-acetylmuramoyl-L-alanine <=> UDP-N-acetylmuramate. ATP + UDP-N-acetylmuramate + L-Alanine <=> ADP + Orthophosphate + UDP-N-acetylmuramoyl-L-alanine (R03193, EC 6.3.2.8). Catalysed by UDP-N-acetylmuramate--alanine ligase: Vpar_1112.
* O-Acetyl-L-homoserine <=> L-Cystathionine. O-Acetyl-L-homoserine + L-Cysteine <=> L-Cystathionine + Acetate (R03217, EC 2.5.1.48). Catalysed by cystathionine gamma-synthase: Vpar_0266.
* 4-Trimethylammoniobutanal <=> 4-Trimethylammoniobutanoate. 4-Trimethylammoniobutanal + NAD+ + H2O <=> 4-Trimethylammoniobutanoate + NADH + H+ (R03283, EC 1.2.1.3). Catalysed by aldehyde dehydrogenase (NAD+): Vpar_1382.
* 2-Carboxy-2,5-dihydro-5-oxofuran-2-acetate <=> 2-Oxo-2,3-dihydrofuran-5-acetate. 2-Carboxy-2,5-dihydro-5-oxofuran-2-acetate <=> 2-Oxo-2,3-dihydrofuran-5-acetate + CO2 (R03470, EC 4.1.1.44). Catalysed by 4-carboxymuconolactone decarboxylase: Vpar_1730, Vpar_1776.
* 3'-AMP <=> Adenosine. 3'-AMP + H2O <=> Adenosine + Orthophosphate (R01562, EC 3.1.3.6). Catalysed by 5'/3'-nucleotidase: Vpar_1049.
* 3'-UMP <=> Uridine. 3'-UMP + H2O <=> Uridine + Orthophosphate (R01877, EC 3.1.3.6). Catalysed by 5'/3'-nucleotidase: Vpar_1049.
* Carbamate <=> Carbamoyl phosphate. ATP + Carbamate <=> ADP + Carbamoyl phosphate (R01395, EC 2.7.2.2, 6.3.5.5). Catalysed by carbamate kinase: Vpar_1269; carbamoyl-phosphate synthase large subunit: Vpar_0566; carbamoyl-phosphate synthase small subunit: Vpar_0565.
* D-Allose 6-phosphate <=> D-Allulose 6-phosphate (R09030, EC 5.3.1.6). Catalysed by ribose 5-phosphate isomerase B: Vpar_1094.
* L-Selenocysteine <=> L-Alanine + Hydrogen selenide. L-Selenocysteine + Reduced acceptor <=> Hydrogen selenide + L-Alanine + Acceptor (R03599, EC 4.4.1.16). Catalysed by cysteine desulfurase / selenocysteine lyase: Vpar_1028.
* Hydrogen selenide <=> Selenophosphoric acid. ATP + Hydrogen selenide + H2O <=> AMP + Selenophosphoric acid + Orthophosphate (R03595, EC 2.7.9.3). Catalysed by selenide, water dikinase: Vpar_0318.
* Glutaminyl-tRNA <=> L-Glutamine. ATP + L-Glutamine + tRNA(Gln) <=> AMP + Diphosphate + Glutaminyl-tRNA (R03652, EC 6.1.1.18). Catalysed by glutaminyl-tRNA synthetase: Vpar_1277.
* Phylloquinone <=> Phylloquinol. Phylloquinone + NADH + H+ <=> Phylloquinol + NAD+ (R03816, EC 1.6.5.2). Catalysed by NAD(P)H dehydrogenase (quinone): Vpar_1733.
* Glutaminyl-tRNA <=> L-Glutamyl-tRNA(Gln). Glutaminyl-tRNA + L-Glutamate + Orthophosphate + ADP <=> L-Glutamyl-tRNA(Gln) + L-Glutamine + ATP + H2O (R03905, EC 6.3.5.7). Catalysed by aspartyl-tRNA(Asn)/glutamyl-tRNA(Gln) amidotransferase subunit A: Vpar_0997; aspartyl-tRNA(Asn)/glutamyl-tRNA(Gln) amidotransferase subunit B: Vpar_0996; aspartyl-tRNA(Asn)/glutamyl-tRNA(Gln) amidotransferase subunit C: Vpar_0998.
* L-Glutamyl-tRNA(Gln) <=> L-Glutamate. ATP + L-Glutamate + tRNA(Gln) <=> AMP + Diphosphate + L-Glutamyl-tRNA(Gln) (R03651, EC 6.1.1.24). Catalysed by nondiscriminating glutamyl-tRNA synthetase: Vpar_1017.
* 3'-CMP <=> Cytidine. 3'-CMP + H2O <=> Cytidine + Orthophosphate (R02370, EC 3.1.3.6). Catalysed by 5'/3'-nucleotidase: Vpar_1049.
* 5-Hydroxyindoleacetaldehyde <=> 5-Hydroxyindoleacetate. 5-Hydroxyindoleacetaldehyde + NAD+ + H2O <=> 5-Hydroxyindoleacetate + H+ + NADH (R04903, EC 1.2.1.3). Catalysed by aldehyde dehydrogenase (NAD+): Vpar_1382.
* L-Selenocysteine <=> L-Selenocystathionine. O-Phosphorylhomoserine + L-Selenocysteine <=> L-Selenocystathionine + Orthophosphate (R04944, EC 2.5.1.48). Catalysed by cystathionine gamma-synthase: Vpar_0266.
* L-Selenocystathionine <=> Selenohomocysteine. L-Selenocystathionine + H2O <=> Selenohomocysteine + Ammonia + Pyruvate (R04941, EC 4.4.1.13). Catalysed by cysteine-S-conjugate beta-lyase: Vpar_0267, Vpar_1720.
* Selenohomocysteine <=> L-Selenomethionine. Selenohomocysteine + 5-Methyltetrahydropteroyltri-L-glutamate <=> L-Selenomethionine + Tetrahydropteroyltri-L-glutamate (R09365, EC 2.1.1.13). Catalysed by 5-methyltetrahydrofolate--homocysteine methyltransferase: Vpar_1850.
* L-Selenomethionine <=> Selenomethionyl-tRNA(Met). ATP + L-Selenomethionine + tRNA(Met) <=> AMP + Diphosphate + Selenomethionyl-tRNA(Met) (R04773, EC 6.1.1.10). Catalysed by methionyl-tRNA synthetase: Vpar_0616.
* L-Selenocysteine <=> L-Selenocystathionine. O-Succinyl-L-homoserine + L-Selenocysteine <=> L-Selenocystathionine + Succinate (R04946, EC 2.5.1.48). Catalysed by cystathionine gamma-synthase: Vpar_0266.
* Guanosine 3'-phosphate <=> Guanosine. Guanosine 3'-phosphate + H2O <=> Guanosine + Orthophosphate (R02148, EC 3.1.3.6). Catalysed by 5'/3'-nucleotidase: Vpar_1049.
* trans-3-Chloroacrylic acid <=> trans-3-Chloroallyl aldehyde. trans-3-Chloroallyl aldehyde + H2O <=> trans-3-Chloroacrylic acid + 2 H+ (R05237, EC 1.2.1.3). Catalysed by aldehyde dehydrogenase (NAD+): Vpar_1382.
* cis-3-Chloroacrylic acid <=> cis-3-Chloroallyl aldehyde. cis-3-Chloroallyl aldehyde + H2O <=> cis-3-Chloroacrylic acid + 2 H+ (R05238, EC 1.2.1.3). Catalysed by aldehyde dehydrogenase (NAD+): Vpar_1382.
* Chloroacetic acid <=> Chloroacetaldehyde. Chloroacetaldehyde + NAD+ + H2O <=> Chloroacetic acid + NADH + H+ (R05286, EC 1.2.1.3). Catalysed by aldehyde dehydrogenase (NAD+): Vpar_1382.
* Cobalt-precorrin 3 <=> Cobalt-precorrin 4. Cobalt-precorrin 3 + S-Adenosyl-L-methionine <=> Cobalt-precorrin 4 + S-Adenosyl-L-homocysteine (R05809, EC 2.1.1.131). Catalysed by precorrin-3B C17-methyltransferase / cobalt-factor III methyltransferase: Vpar_1141.
* L-Allothreonine <=> L-2-Amino-3-oxobutanoic acid. L-Allothreonine + NADP+ <=> L-2-Amino-3-oxobutanoic acid + NADPH + H+ (R10851, EC 1.1.1.381). Catalysed by 3-hydroxy acid dehydrogenase / malonic semialdehyde reductase: Vpar_0081.
* (S)-2-Aminobutanoate <=> 2-Oxobutanoate. (S)-2-Aminobutanoate + 2-Oxoglutarate <=> 2-Oxobutanoate + L-Glutamate (R10991, EC 2.6.1.42). Catalysed by branched-chain amino acid aminotransferase: Vpar_0745.
* H. pylori KDO2-lipid IVA <=> Stearoyl-KDO2-lipid IVA. Octadecanoyl-[acyl-carrier protein] + H. pylori KDO2-lipid IVA <=> Stearoyl-KDO2-lipid IVA + Acyl-carrier protein (R12193, EC 2.3.1.-). Catalysed by Kdo2-lipid IVA lauroyltransferase/acyltransferase: Vpar_0532, Vpar_0546.
* Acyl-[acyl-carrier protein] <=> Acyl phosphate. Acyl-[acyl-carrier protein] + Orthophosphate <=> Acyl phosphate + Acyl-carrier protein (R12240, EC 2.3.1.274). Catalysed by phosphate acyltransferase: Vpar_0695.
* Acyl-[acyl-carrier protein] + Malonyl-[acyl-carrier protein] <=> 3-Oxoacyl-[acyl-carrier protein] + CO2 + Acyl-carrier protein (R02768, EC 2.3.1.179). Catalysed by 3-oxoacyl-[acyl-carrier-protein] synthase II: Vpar_0702.

Other genes on the map
* Vpar_1538: ATP synthase F0, A subunit [K02108]
* Vpar_1536: ATP synthase F0, B subunit [K02109]
* Vpar_1537: ATP synthase F0, C subunit [K02110]
* Vpar_1534: ATP synthase F1, alpha subunit [K02111; EC 7.1.2.2, 7.2.2.1]
* Vpar_1532: ATP synthase F1, beta subunit [K02112; EC 7.1.2.2, 7.2.2.1]
* Vpar_1535: ATP synthase F1, delta subunit [K02113]
* Vpar_1531: ATP synthase F1, epsilon subunit [K02114]
* Vpar_1533: ATP synthase F1, gamma subunit [K02115]
* Vpar_0759: glycosyl transferase family 9 [K02841; EC 2.4.99.23]
* Vpar_0760: glycosyl transferase family 9 [K02843; EC 2.4.99.24]
* Vpar_1571: glycosyl transferase family 51 [K04478; EC 2.4.99.28]
* Vpar_1064: penicillin-binding protein, 1A family [K05366; EC 2.4.99.28, 3.4.16.4]
* Vpar_1224: penicillin-binding protein 2 [K05515; EC 3.4.16.4]
* Vpar_0281: peptidase S11 D-alanyl-D-alanine carboxypeptidase 1 [K07258; EC 3.4.16.4]
* Vpar_1520: penicillin-binding protein transpeptidase [K08384]

Modules complete in this genome
* Lysine biosynthesis, DAP dehydrogenase pathway, aspartate => lysine (M00526)
* Lysine biosynthesis, DAP aminotransferase pathway, aspartate => lysine (M00527)
* Valine/isoleucine biosynthesis, pyruvate => valine / 2-oxobutanoate => isoleucine (M00019)
* Cysteine biosynthesis, serine => cysteine (M00021)
* Tryptophan biosynthesis, chorismate => tryptophan (M00023)
* Histidine biosynthesis, PRPP => histidine (M00026)
* Adenine ribonucleotide biosynthesis, IMP => ADP,ATP (M00049)
* Guanine ribonucleotide biosynthesis, IMP => GDP,GTP (M00050)
* Pyrimidine ribonucleotide biosynthesis, UMP => UDP/UTP,CDP/CTP (M00052)
* Deoxyribonucleotide biosynthesis, ADP/GDP/CDP/UDP => dATP/dGTP/dCTP/dUTP (M00053)
* CMP-KDO biosynthesis, ribulose-5P => CMP-KDO (M00063)
* ADP-LDmanHep biosynthesis, sedoheptulose-7P => ADP-LDmanHep (M00064)
* C1-unit interconversion, prokaryotes (M00140)
* Glycolysis, core module involving three-carbon compounds (M00002)
* Gluconeogenesis, oxaloacetate => fructose-6P (M00003)
* PRPP biosynthesis, ribose-5P => PRPP (M00005)
* Menaquinone biosynthesis, chorismate (+ polyprenyl-PP) => menaquinol (M00116)
* Pentose phosphate pathway, non-oxidative phase, fructose-6P => ribose-5P (M00007)
* Proline biosynthesis, glutamate => proline (M00015)
* Methionine biosynthesis, aspartate => homoserine => methionine (M00017)
* Threonine biosynthesis, aspartate => homoserine => threonine (M00018)
* Coenzyme A biosynthesis, pantothenate => CoA (M00120)
* Cobalamin biosynthesis, cobyrinate a,c-diamide => cobalamin (M00122)
* Biotin biosynthesis, pimeloyl-ACP/CoA => biotin (M00123)
* Isoleucine biosynthesis, threonine => 2-oxobutanoate => isoleucine (M00570)
* F-type ATPase, prokaryotes and chloroplasts (M00157)
* Biotin biosynthesis, BioW pathway, pimelate => pimeloyl-CoA => biotin (M00577)
* Phosphate acetyltransferase-acetate kinase pathway, acetyl-CoA => acetate (M00579)
* Leucine biosynthesis, 2-oxoisovalerate => 2-oxoisocaproate (M00432)
* Fatty acid biosynthesis, elongation (M00083)
* Pyruvate oxidation, pyruvate => acetyl-CoA (M00307)
* Phosphatidylethanolamine (PE) biosynthesis, PA => PS => PE (M00093)
* Arginine biosynthesis, ornithine => arginine (M00844)
* Pyrimidine deoxyribonucleotide biosynthesis, UDP => dTTP (M00938)
* Heme biosynthesis, bacteria, glutamyl-tRNA => coproporphyrin III => heme (M00926)
* UDP-GlcNAc biosynthesis, prokaryotes, Fru-6P => UDP-GlcNAc (M00909)
* Thiamine salvage pathway, HMP/HET => TMP (M00899)
* Cobalamin biosynthesis, anaerobic, uroporphyrinogen III => sirohydrochlorin => cobyrinate a,c-diamide (M00924)
* UDP-MurNAc biosynthesis, Fru-6P => UDP-MurNAc (M00995)
* PreQ1 biosynthesis, GTP => 7-Aminomethyl-7-deazaguanine (M00988)
* UDP-GlcA/GalA biosynthesis, UDP-Glc => UDP-GlcA => UDP-GalA (M00999)
* UDP-Galf biosynthesis, UDP-Glc => UDP-Galf (M01004)

Related pathways
* Glycolysis / Gluconeogenesis; Citrate cycle (TCA cycle); Pentose phosphate pathway; Pentose and glucuronate interconversions; Fructose and mannose metabolism; Galactose metabolism; Ascorbate and aldarate metabolism; Fatty acid biosynthesis; Fatty acid degradation; Ubiquinone and other terpenoid-quinone biosynthesis; Oxidative phosphorylation; Arginine biosynthesis; Purine metabolism; Pyrimidine metabolism; Alanine, aspartate and glutamate metabolism; Glycine, serine and threonine metabolism; Monobactam biosynthesis; Cysteine and methionine metabolism; Valine, leucine and isoleucine degradation; Valine, leucine and isoleucine biosynthesis; Lysine biosynthesis; Lysine degradation; Arginine and proline metabolism; Carbapenem biosynthesis; Histidine metabolism; Tyrosine metabolism; Phenylalanine metabolism; Benzoate degradation; Tryptophan metabolism; Phenylalanine, tyrosine and tryptophan biosynthesis; Novobiocin biosynthesis; beta-Alanine metabolism; Taurine and hypotaurine metabolism; Selenocompound metabolism; Cyanoamino acid metabolism; D-Amino acid metabolism; Glutathione metabolism; Starch and sucrose metabolism; Amino sugar and nucleotide sugar metabolism; Lipopolysaccharide biosynthesis; O-Antigen nucleotide sugar biosynthesis; O-Antigen repeat unit biosynthesis; Exopolysaccharide biosynthesis; Peptidoglycan biosynthesis; Teichoic acid biosynthesis; Glycerolipid metabolism; Glycerophospholipid metabolism; Pyruvate metabolism; Chloroalkane and chloroalkene degradation; Glyoxylate and dicarboxylate metabolism; Nitrotoluene degradation; Propanoate metabolism; Butanoate metabolism; C5-Branched dibasic acid metabolism; One carbon pool by folate; Methane metabolism; Thiamine metabolism; Riboflavin metabolism; Vitamin B6 metabolism; Nicotinate and nicotinamide metabolism; Pantothenate and CoA biosynthesis; Biotin metabolism; Folate biosynthesis; Porphyrin metabolism; Terpenoid backbone biosynthesis; Nitrogen metabolism; Sulfur metabolism
